One subsystem of The Consensus Genome-Scale Metabolic Model of Yeast (hongzhonglu/digital_cell_course), a genome-scale metabolic model of Saccharomyces cerevisiae S288C: 6 reactions and 3 genes.

1. H+ transport, mitochondrion-mitochondrial membrane
   H+ [mitochondrion] <=> H+ [mitochondrial membrane]

2. glycerol 3-phosphate transport, mitochondrion-mitochondrial membrane
   glycerol 3-phosphate [mitochondrion] <=> glycerol 3-phosphate [mitochondrial membrane]

3. CMP transport, mitochondrion-mitochondrial membrane
   CMP [mitochondrion] <=> CMP [mitochondrial membrane]
   Genes: RIM2 [YBR192W]

4. CTP transport, mitochondrion-mitochondrial membrane
   CTP [mitochondrion] <=> CTP [mitochondrial membrane]
   Genes: RIM2 [YBR192W]

5. phosphate transport, mitochondrion-mitochondrial membrane
   phosphate [mitochondrion] <=> phosphate [mitochondrial membrane]
   Genes: PIC2 [YER053C] or MIR1 [YJR077C]

6. diphosphate transport, mitochondrion-mitochondrial membrane
   diphosphate [mitochondrion] <=> diphosphate [mitochondrial membrane]

Genes: RIM2, PIC2, MIR1

Subsystem: Transport [m, mm]